Hyphomicrobium-nitrativorans (paromita98/RECONSTRUCTION-OF-GENOME-SCALE-METABOLIC-MODEL): NAD(P)/NADPH interconversion
Organism: Hyphomicrobium nitrativorans
10 reactions and 7 genes.

reaction | equation | compartment | EC | gene rule | PMID
rxn00077_c0: ATP:NAD+ 2'-phosphotransferase | ATP + NAD -> H+ + ADP + NADP | cytosol | 2.7.1.23 | NC_022997_1_2642339_2643034 | -
rxn00078_c0: ATP:NADH 2'-phosphotransferase | ATP + NADH -> H+ + ADP + NADPH | cytosol | 2.7.1.86, 2.7.1.96 | NC_022997_1_2642285_2643034 | -
rxn05747_c0: quinone reductase | H+ + NADH + Menaquinone 7 -> NAD + mql7 | cytosol | 1.6.5.2 | - | -
rxn06108_c0: NADH:ubiquinone oxidoreductase | H+ + NADH + Q -> NAD + QH2 | cytosol | 1.6.5.9 | (NC_022997_1_2661061_2659628 or NC_022997_1_3335278_3334091) and NC_022997_1_3326978_3325806 and NC_022997_1_3329219_3327303 and NC_022997_1_3331882_3330875 | -
rxn08976_c0: quinone reductase | H+ + NADH + 2-Demethylmenaquinone 8 -> NAD + 2-Demethylmenaquinol 8 | cytosol | 1.6.5.2 | - | -
rxn10056_c0: NAD kinase (GTP) | NAD + GTP -> H+ + NADP + GDP | cytosol | 2.7.1.23 | NC_022997_1_2642339_2643034 | -
rxn10057_c0: NAD kinase (dATP) | NAD + dATP -> H+ + NADP + dADP | cytosol | 2.7.1.23 | NC_022997_1_2642339_2643034 | -
rxn10058_c0: NAD kinase (dGTP) | NAD + dGTP -> H+ + NADP + dGDP | cytosol | 2.7.1.23 | NC_022997_1_2642339_2643034 | -
rxn10059_c0: NAD kinase (dCTP) | NAD + dCTP -> H+ + NADP + dCDP | cytosol | 2.7.1.23 | NC_022997_1_2642339_2643034 | -
rxn10060_c0: NAD kinase (dTTP) | NAD + TTP -> H+ + NADP + dTDP | cytosol | 2.7.1.23 | NC_022997_1_2642339_2643034 | -

Genes: NC_022997_1_2642339_2643034, NC_022997_1_2642285_2643034, NC_022997_1_2661061_2659628, NC_022997_1_3335278_3334091, NC_022997_1_3326978_3325806, NC_022997_1_3329219_3327303, NC_022997_1_3331882_3330875